Taurine and hypotaurine metabolism in Listeria monocytogenes serotype 1/2a str. 10-0813
Subsystem of 1196166.3 (emmamglass/PATHGENN), a genome-scale metabolic model of Listeria monocytogenes serotype 1/2a str. 10-0813. It holds 4 reactions and 9 genes.
The model file names no subsystems; reactions are grouped by the subsystem or pathway that their identifiers have in BiGG, VMH, KEGG or MetaCyc, so a group may be only a fragment of its pathway.
The model names genes by KEGG entries, such as lmn:LM5578_2629. These are probably homologs, not this organism's own genes.

- 3-Sulfinoalanine + H+ -> Hypotaurine + CO2 in the cytosol. 3-Sulfino-L-alanine carboxy-lyase (EC 4.1.1.15, 4.1.1.29), encoded by lmn:LM5578_2629 or lmn:LM5578_0480 or lmt:LMRG_01479.
- L-Cysteate + H+ -> CO2 + Taurine in the cytosol. 3-Sulfo-L-Alanine Carboxy-Lyase (Taurine-Forming) (EC 4.1.1.-, 4.1.1.15, 4.1.1.29), encoded by lmn:LM5578_2629 or lmn:LM5578_0480 or lmt:LMRG_01479.
- ATP + Acetate <-> ADP + Acetylphosphate in the cytosol. Acetate Kinase (Ec:2.7.2.1) (EC 2.7.2.15), encoded by achr:C2U31_11105 or lmn:LM5578_1727 or lmt:LMRG_00611.
- Phosphate + Acetyl-CoA <-> CoA + Acetylphosphate in the cytosol. Acetyl-Coa:Phosphate Acetyltransferase (EC 2.3.1.8), encoded by lmo:lmo2103 or lia:JL58_06030 or rtg:NCTC13098_06494.